Methylphosphonate Degradation I (SMP0666872)

Organism: Pseudomonas aeruginosa
Category: Metabolite Pathway / Metabolic
Propagated by homology from SMP0002077

Summary:
The pathway of methylphosphonate degradation starts with methylphosphonate being degrade by an ATP driven methylphosphonate degradation complex resulting in a alpha-D-ribose-1-methylphosphonate-5-triphosphate. This compound in turn is degraded by a water driven RPnTP hydrolase resulting in the release of a hydrogen ion, a pyrophosphate and a alpha-Dribose-1-methylphosphonate 5-phosphate. The latter compound is then involved with a carbon-phosphorous lyase resulting in the release of a methane and a 5-phospho-alpha-D-ribose 1,2-cyclic phosphate. This compound in turn gets degraded by a water driven 5-phospho-alpha-D-ribosyl 1,2-cyclic phosphate phosphodiesterase resulting in the release of a hydrogen ion and a alpha-D-ribose 1,5-biphosphate.